B_fragilis_HM_20 (behzadk/ParaGEM): Starch metabolism
Organism: an organism or community that the file does not name
3 reactions and 2 genes.
The model file names no subsystems; reactions are grouped by the subsystem or pathway that their identifiers have in BiGG, VMH, KEGG or MetaCyc, so a group may be only a fragment of its pathway.

1. Starch hydrolysis by alpha-1,4-amylase and alpha-1,6 pullulanase (AMYe)
   499 H2O + Starch n=1200 repeat units (300 repeat units amylose, 900 repeat units amylopectin, corresponds to potatoe starch) → 100 D-Glucose + 100 Maltose + 300 Maltotriose  (extracellular space)
   Genes: EFR54675_1 and EFR54709_1

2. Amylose hydrolysis by alpha-1,4-amylase (AMYLe)
   199 H2O + Amylose (n=300 repeat units, alpha-1,4-glc) → 100 D-Glucose + 100 Maltose  (extracellular space)
   Genes: EFR54709_1

3. Pullulane hydrolysis by alpha-1,6 pullulanase and ? (PULLe)
   399 H2O + Pullulan (n=1200 repeat units, alpha-1,4 and alph-1,6 bounds) → 400 Maltotriose  (extracellular space)
   Genes: EFR54675_1

Genes: EFR54675_1, EFR54709_1